Fatty acid elongation in Lactococcus lactis subsp. lactis (strain IL1403)
Subsystem of Path2Models BMID000000140857, a genome-scale metabolic model of Lactococcus lactis subsp. lactis (strain IL1403). It holds 1 reaction and 2 genes.
The model assigns no subsystems; reactions are grouped by the KEGG pathway of their KEGG reaction, so a group may be only a fragment of its pathway. Arrows are two-way because the pipeline did not curate directions.

reaction | equation | compartment | EC | gene rule | PMID
butanoyl-CoA:acetyl-CoA C-butanoyltransferase | CoA + 3-oxohexanoyl-CoA ⇌ acetyl-CoA(4-) + butanoyl-CoA | intracellular | 2.3.1.155, 2.3.1.16, 2.3.1.9 | L11745 or L25946 | -